BmicrotiRI (maureencarey/paradigm): Transport, Inner Membrane
Organism: an organism or community that the file does not name
7 reactions and 1 gene.
The model file names no subsystems; reactions are grouped by the subsystem or pathway that their identifiers have in BiGG, VMH, KEGG or MetaCyc, so a group may be only a fragment of its pathway.

1. Phosphatidylserine transport via ABC system (n-C14:0, periplasm) (PS140abcpp)
   ATP [cytosol] + H2O [cytosol] + Phosphatidylserine (ditetradecanoyl, n-C14:0) [cytosol] → ADP [cytosol] + H+ [cytosol] + Phosphate [cytosol] + Phosphatidylserine (ditetradecanoyl, n-C14:0) [periplasm]
   Genes: BMR1_03g03365-t32_1-p1
   MetaNetX MNXR103219

2. Phosphatidylserine transport via ABC system (n-C18:0, periplasm) (PS180abcpp)
   ATP [cytosol] + H2O [cytosol] + Phosphatidylserine (dioctadecanoyl, n-C18:0) [cytosol] → ADP [cytosol] + H+ [cytosol] + Phosphate [cytosol] + Phosphatidylserine (dioctadecanoyl, n-C18:0) [periplasm]
   Genes: BMR1_03g03365-t32_1-p1
   MetaNetX MNXR103223

3. Phosphatidylserine transport via ABC system (n-C14:1, periplasm) (PS141abcpp)
   ATP [cytosol] + H2O [cytosol] + Phosphatidylserine (ditetradec-7-enoyl, n-C14:1) [cytosol] → ADP [cytosol] + H+ [cytosol] + Phosphate [cytosol] + Phosphatidylserine (ditetradec-7-enoyl, n-C14:1) [periplasm]
   Genes: BMR1_03g03365-t32_1-p1
   MetaNetX MNXR103220

4. Phosphatidylserine transport via ABC system (n-C16:1, periplasm) (PS161abcpp)
   ATP [cytosol] + H2O [cytosol] + Phosphatidylserine (dihexadec-9-enoyl, n-C16:1) [cytosol] → ADP [cytosol] + H+ [cytosol] + Phosphate [cytosol] + Phosphatidylserine (dihexadec-9-enoyl, n-C16:1) [periplasm]
   Genes: BMR1_03g03365-t32_1-p1
   MetaNetX MNXR103222

5. Phosphatidylserine transport via ABC system (n-C12:0, periplasm) (PS120abcpp)
   ATP [cytosol] + H2O [cytosol] + Phosphatidylserine (didodecanoyl, n-C12:0) [cytosol] → ADP [cytosol] + H+ [cytosol] + Phosphate [cytosol] + Phosphatidylserine (didodecanoyl, n-C12:0) [periplasm]
   Genes: BMR1_03g03365-t32_1-p1
   MetaNetX MNXR103218

6. Phosphatidylserine transport via ABC system (n-C16:0, periplasm) (PS160abcpp)
   ATP [cytosol] + H2O [cytosol] + Phosphatidylserine (dihexadecanoyl, n-C16:0) [cytosol] → ADP [cytosol] + H+ [cytosol] + Phosphate [cytosol] + Phosphatidylserine (dihexadecanoyl, n-C16:0) [periplasm]
   Genes: BMR1_03g03365-t32_1-p1
   MetaNetX MNXR103221

7. Phosphatidylserine transport via ABC system (n-C18:1, periplasm) (PS181abcpp)
   ATP [cytosol] + H2O [cytosol] + Phosphatidylserine (dioctadec-11-enoyl, n-C18:1) [cytosol] → ADP [cytosol] + H+ [cytosol] + Phosphate [cytosol] + Phosphatidylserine (dioctadec-11-enoyl, n-C18:1) [periplasm]
   Genes: BMR1_03g03365-t32_1-p1
   MetaNetX MNXR103224